AGORA2 Helicobacter pylori NQ4200: Inositol phosphate metabolism
Organism: Helicobacter pylori NQ4200
3 reactions and 4 genes.
Reactions are grouped by the subsystem they have in other AGORA2 strains.

- ATP + 1D-myo-inositol 1,4,5-trisphosphate(6-) -> ADP + proton + 1D-myo-inositol 1,3,4,5-tetrakisphosphate(8-) in the cytoplasm. Inositol-1, 4, 5-Trisphosphate 3-Kinase, encoded by WP_000833888.1 or AYS60_RS01090.
- Water + myo-inositol hexakisphosphate(12-) <-> myo-inositol 1,3,4,5,6-pentakisphosphate(10-) + hydrogenphosphate in the cytoplasm. myo-Inositol-hexakisphosphate 6-phosphohydrolase, encoded by AYS60_RS03425.
- ATP + 1-phosphatidyl-1D-myo-inositol 4-phosphate(3-) <-> ADP + proton + phosphatidylinositol 4,5-bisphosphate in the cytoplasm. ATP:1-phosphatidyl-1D-myo-inositol-4-phosphate 5-phosphotransferase, encoded by WP_001164306.1.